Glyoxylate and dicarboxylate metabolism in Escherichia coli P0304777 15
Subsystem of AGORA2 Escherichia coli P0304777 15, a genome-scale metabolic model of Escherichia coli P0304777 15, version 2.01. It holds 17 reactions and 25 genes.

- Formate + NAD+ => CO2 + NADH in the cytosol. Formate Dehydrogenase (EC 1.2.1.2), encoded by ECP030477715_RS04725 or (ECP030477715_RS28340 or ECP030477715_RS04735) or ECP030477715_RS04730 or ECP030477715_RS10185 or ECP030477715_RS22955 or ECP030477715_RS22945 or ECP030477715_RS22950 or ECP030477715_RS22965.
- glycolaldehyde + H2O + NAD+ <=> glycolate + 2 H+ + NADH in the cytosol. Glycolaldehyde dehydrogenase (EC 1.2.1.21), encoded by ECP030477715_RS09900.
- glycolate + O2 => glyoxylate + Hydrogen peroxide in the cytosol. Glycolate oxidase (EC 1.1.3.15), encoded by ECP030477715_RS18100 and unknown gene.
- 2 glyoxylate + H+ => 2-Hydroxy-3-oxopropanoate + CO2 in the cytosol. glyoxalate carboligase (EC 4.1.1.47), encoded by ECP030477715_RS04260.
- 3-hydroxypyruvate <=> 2-Hydroxy-3-oxopropanoate in the cytosol. hydroxypyruvate isomerase (EC 5.3.1.22), encoded by ECP030477715_RS04265 or ECP030477715_RS16670.
- 2-Hydroxy-3-oxopropanoate + H+ + NADH => D-glycerate + NAD+ in the cytosol. tartronate semialdehyde reductase irreversible, encoded by ECP030477715_RS04270 or ECP030477715_RS18925.
- 2-Hydroxy-3-oxopropanoate + H+ + NADPH <=> D-glycerate + NADP+ in the cytosol. tartronate semialdehyde reductase, NADP (EC 1.1.1.60), encoded by ECP030477715_RS18925 or ECP030477715_RS04270.
- CoA + H+ + L-malate <=> Acetyl-CoA + glyoxylate + H2O in the cytosol. Glyoxylate synthase, reversible (EC 2.3.3.9), encoded by 1116176.3.3541_45.peg or 1116176.3.4636_44.peg.
- glycolate + Ubiquinone-8 => glyoxylate + Ubiquinol-8 in the cytosol. Glycolate oxidase (EC 1.1.3.15), encoded by ECP030477715_RS18095 and ECP030477715_RS18090 and ECP030477715_RS18100.
- glycolate + Menaquinone 8 => glyoxylate + Menaquinol 8 in the cytosol. Glycolate oxidase (EC 1.1.3.15), encoded by ECP030477715_RS18095 and ECP030477715_RS18090 and ECP030477715_RS18100.
- 2-Demethylmenaquinone 8 + glycolate => 2-Demethylmenaquinol 8 + glyoxylate in the cytosol. Glycolate oxidase (EC 1.1.3.15), encoded by ECP030477715_RS18095 and ECP030477715_RS18100 and ECP030477715_RS18090.
- H+ + (S)-lactaldehyde + NADH <=> (S)-propane-1,2-diol + NAD+ in the cytosol. lacaldehyde reductase (S-propane-1,2-diol forming) (EC 1.1.1.77), encoded by ECP030477715_RS17020.
- 2-phosphonatoglycolate(3-) + H2O => glycolate + phosphate in the cytosol. Phosphoglycolate Phosphatase (EC 3.1.3.18), encoded by ECP030477715_RS19980.
- H+ + L-tartrate => CO2 + D-glycerate in the cytosol. (R,R)-tartrate carboxy-lyase (D-glycerate-forming), irreversible, encoded by ECP030477715_RS11735 and ECP030477715_RS11735.
- L-tartrate => H2O + Oxaloacetate in the cytosol. L(+)-tartrate dehydratase (EC 4.2.1.32), encoded by ECP030477715_RS18600 or ECP030477715_RS18595.
- NAD+ + L-tartrate <=> H+ + NADH + Oxaloglycolate in the cytosol. tartrate dehydrogenase (EC 1.1.1.93), encoded by ECP030477715_RS11735 and ECP030477715_RS11735.
- NAD+ + meso-Tartrate <=> H+ + NADH + Oxaloglycolate in the cytosol. meso-Tartaric acid:NAD+ oxidoreductase (EC 1.1.1.93), encoded by ECP030477715_RS11735 and ECP030477715_RS11735.